Histidine metabolism in Bartonella ancashensis
Subsystem of 1318743.3 (emmamglass/ProbioticsAndWomensHealth), a genome-scale metabolic model of Bartonella ancashensis. It holds 3 reactions and 2 genes.
The model file names no subsystems; reactions are grouped by the subsystem or pathway that their identifiers have in BiGG, VMH, KEGG or MetaCyc, so a group may be only a fragment of its pathway.
Identifiers like banc:PU02_0022 are KEGG genes, often of other species, which seem to stand in for this genome's matching genes.

reaction | equation | compartment | EC | gene rule | PMID
rxn32516_c: Imidazole acetaldehyde:NAD+ oxidoreductase | Imidazole acetaldehyde + H2O + NAD <-> 4-Imidazoleacetate + NADH + 2 H+ | cytosol | 1.2.1.3 | banc:PU02_0022 | -
rxn19898_c: Phosphoribosyl-Atp Pyrophosphatase | Phosphoribosyl-ATP + H2O -> Phosphoribosyl-AMP + PPi + 2 H+ | cytosol | 3.6.1.31 | vff:VITFI_CDS0187 | -
rxn30697_c: 1-(5-phospho-D-ribosyl)-AMP 1,6-hydrolase | H2O + Phosphoribosyl-AMP <-> phosphoribosylformiminoaicar-phosphate | cytosol | 3.5.4.19 | vff:VITFI_CDS0187 | -